Path2Models BMID000000140644: Reactions with no subsystem (part 5 of 5)
Organism: Alcanivorax borkumensis (strain SK2 / ATCC 700651 / DSM 11573)
711 reactions and 463 genes.

581. MNXR64198_i
   thioredoxin ⇌ thioredoxin disulfide + 2 e(-)  (intracellular)

582. MNXR63596_i, EC 1.8.4.11
   thioredoxin + a protein-L-methionine-(S)-S-oxide ⇌ thioredoxin disulfide + H2O + L-methionine zwitterion  (intracellular)
   Genes: MetaCyc_GHRI_1568_MONOMER or MetaCyc_GHRI_1569_MONOMER or MetaCyc_GHRI_2754_MONOMER

583. MNXR61744_i, EC 3.4.11.18
   H2O + a protein with N-terminal methionine ⇌ L-methionine zwitterion + a peptide  (intracellular)
   Genes: MetaCyc_GHRI_1169_MONOMER

584. MNXR61742_i, EC 3.4.11.15, 3.4.11.20, 3.4.11.21, 3.4.11.3, 3.4.11.6, 3.4.18.1, 3.4.21.-, 3.4.21.1, 3.4.21.10, 3.4.21.100, 3.4.21.102, 3.4.21.103, 3.4.21.106, 3.4.21.107, 3.4.21.108, 3.4.21.109, 3.4.21.112, 3.4.21.117, 3.4.21.118, 3.4.21.12, 3.4.21.19, 3.4.21.2, 3.4.21.20, 3.4.21.25, 3.4.21.26, 3.4.21.3, 3.4.21.34, 3.4.21.35, 3.4.21.36, 3.4.21.37, 3.4.21.39, 3.4.21.4, 3.4.21.48, 3.4.21.49, 3.4.21.50, 3.4.21.53, 3.4.21.57, 3.4.21.59, 3.4.21.61, 3.4.21.62, 3.4.21.63, 3.4.21.64, 3.4.21.65, 3.4.21.66, 3.4.21.67, 3.4.21.70, 3.4.21.71, 3.4.21.76, 3.4.21.78, 3.4.21.79, 3.4.21.80, 3.4.21.81, 3.4.21.82, 3.4.21.90, 3.4.21.91, 3.4.21.92, 3.4.21.93, 3.4.21.94, 3.4.21.96, 3.4.21.97, 3.4.21.99, 3.4.22.1, 3.4.22.10, 3.4.22.15, 3.4.22.16, 3.4.22.2, 3.4.22.25, 3.4.22.27, 3.4.22.3, 3.4.22.30, 3.4.22.31, 3.4.22.32, 3.4.22.33, 3.4.22.34, 3.4.22.35, 3.4.22.37, 3.4.22.38, 3.4.22.39, 3.4.22.41, 3.4.22.42, 3.4.22.43, 3.4.22.44, 3.4.22.46, 3.4.22.47, 3.4.22.48, 3.4.22.50, 3.4.22.51, 3.4.22.52, 3.4.22.6, 3.4.22.67, 3.4.22.7, 3.4.22.8, 3.4.23.1, 3.4.23.12, 3.4.23.16, 3.4.23.18, 3.4.23.19, 3.4.23.2, 3.4.23.20, 3.4.23.21, 3.4.23.22, 3.4.23.23, 3.4.23.24, 3.4.23.25, 3.4.23.26, 3.4.23.28, 3.4.23.29, 3.4.23.3, 3.4.23.30, 3.4.23.31, 3.4.23.32, 3.4.23.34, 3.4.23.40, 3.4.23.41, 3.4.23.42, 3.4.23.44, 3.4.23.47, 3.4.23.49, 3.4.23.5, 3.4.24.1, 3.4.24.11, 3.4.24.12, 3.4.24.15, 3.4.24.17, 3.4.24.18, 3.4.24.20, 3.4.24.21, 3.4.24.22, 3.4.24.23, 3.4.24.24, 3.4.24.25, 3.4.24.26, 3.4.24.27, 3.4.24.28, 3.4.24.29, 3.4.24.30, 3.4.24.31, 3.4.24.33, 3.4.24.34, 3.4.24.35, 3.4.24.36, 3.4.24.37, 3.4.24.38, 3.4.24.39, 3.4.24.40, 3.4.24.41, 3.4.24.42, 3.4.24.43, 3.4.24.44, 3.4.24.45, 3.4.24.46, 3.4.24.47, 3.4.24.48, 3.4.24.49, 3.4.24.50, 3.4.24.51, 3.4.24.52, 3.4.24.53, 3.4.24.54, 3.4.24.6, 3.4.24.60, 3.4.24.61, 3.4.24.62, 3.4.24.63, 3.4.24.65, 3.4.24.66, 3.4.24.67, 3.4.24.69, 3.4.24.72, 3.4.24.73, 3.4.24.74, 3.4.24.78, 3.4.24.81, 3.4.24.83, 3.4.24.85, 3.4.25.1, 5.3.4.1
   protein polypeptide chain ⇌ a peptide  (intracellular)
   Genes: MetaCyc_GHRI_835_MONOMER or MetaCyc_GHRI_2293_MONOMER or MetaCyc_GHRI_1222_MONOMER or MetaCyc_GHRI_1242_MONOMER or MetaCyc_GHRI_1261_MONOMER or MetaCyc_GHRI_1953_MONOMER or MetaCyc_GHRI_2249_MONOMER or MetaCyc_GHRI_2250_MONOMER or MetaCyc_GHRI_1240_MONOMER or MetaCyc_GHRI_824_MONOMER

585. MNXR61747_i, EC 3.4.11.5
   L-proline + a peptide ⇌ a L-prolyl peptide + H2O  (intracellular)
   Genes: MetaCyc_GHRI_2306_MONOMER

586. MNXR61806_i, EC 3.4.24.32, 3.5.1.28
   H2O + peptidoglycan ⇌ N-acetylmuramate + a peptide  (intracellular)
   Genes: MetaCyc_GHRI_2255_MONOMER

587. MNXR61801_i, EC 3.4.23.43
   a cleaved type IV prepillin + a peptide ⇌ a type IV prepillin  (intracellular)
   Genes: MetaCyc_GHRI_629_MONOMER

588. MNXR61783_i, EC 3.4.21.83, 3.4.24.16, 3.4.24.70
   oligopeptide ⇌ a peptide  (intracellular)
   Genes: MetaCyc_GHRI_140_MONOMER or MetaCyc_GHRI_1261_MONOMER or MetaCyc_GHRI_1953_MONOMER or MetaCyc_GHRI_2249_MONOMER or MetaCyc_GHRI_2250_MONOMER

589. MNXR61809_i, EC 3.4.24.57
   H2O + a O-sialoglycoprotein ⇌ a peptide  (intracellular)
   Genes: MetaCyc_GHRI_2106_MONOMER

590. MNXR61958_i, EC 2.3.2.2
   5-L-glutamyl amino acid + a peptide ⇌ a (5-L-glutamyl)-L-peptide + an L-amino acid  (intracellular)
   Genes: MetaCyc_GHRI_80_MONOMER

591. MNXR61739_i, EC 3.4.11.1, 3.4.11.14, 3.4.11.16, 3.4.11.9, 3.4.16.5, 3.4.17.1, 3.4.17.18, 3.4.17.19
   H2O + a peptide ⇌ an L-amino acid + a peptide  (intracellular)
   Genes: MetaCyc_GHRI_510_MONOMER or MetaCyc_GHRI_2651_MONOMER

592. MNXR61786_i, EC 3.4.21.89
   H2O + a peptide with a leader sequence ⇌ a leader sequence + a peptide  (intracellular)
   Genes: MetaCyc_GHRI_1673_MONOMER

593. MNXR61807_i, EC 3.4.24.-, 3.4.24.55, 3.4.24.76, 3.4.24.77
   H2O + protein polypeptide chain ⇌ a peptide  (intracellular)
   Genes: MetaCyc_GHRI_1261_MONOMER or MetaCyc_GHRI_1953_MONOMER or MetaCyc_GHRI_2249_MONOMER or MetaCyc_GHRI_2250_MONOMER

594. 3-isopropylmalate dehydratase (MNXR6217_i), EC 4.2.1.33
   (2S)-2-isopropylmalate(2-) ⇌ (2R,3S)-3-isopropylmalate(2-)  (intracellular)
   Genes: ABO_1470 or ABO_1469 or MetaCyc_GHRI_1505_MONOMER or MetaCyc_GHRI_1506_MONOMER

595. MNXR63871_i
   ADP + single-stranded DNA + phosphate ⇌ a supercoiled duplex DNA + ATP  (intracellular)
   Genes: MetaCyc_GHRI_168_MONOMER or MetaCyc_GHRI_753_MONOMER or MetaCyc_GHRI_1188_MONOMER or MetaCyc_GHRI_2235_MONOMER

596. MNXR63859_i, EC 3.1.11.5
   double-stranded DNA ⇌ a 5'-phosphooligonucleotide  (intracellular)
   Genes: MetaCyc_GHRI_1860_MONOMER or MetaCyc_GHRI_1861_MONOMER or MetaCyc_GHRI_1862_MONOMER

597. MNXR61645_i, EC 3.1.21.1
   double-stranded DNA ⇌ a 5' phosphodinucleotide + a 5'-phosphooligonucleotide  (intracellular)
   Genes: MetaCyc_GHRI_2145_MONOMER

598. MNXR48354_i, EC 5.4.99.12
   a tRNA pseudouridine38-40 ⇌ a tRNA uridine38-40  (intracellular)
   Genes: MetaCyc_GHRI_1499_MONOMER

599. MNXR22956_i, EC 4.2.1.17
   a cis-2-enoyl-CoA + H2O ⇌ a (3R)-3-hydroxyacyl-CoA  (intracellular)
   Genes: MetaCyc_GHRI_148_MONOMER or MetaCyc_GHRI_543_MONOMER or MetaCyc_GHRI_1012_MONOMER or MetaCyc_GHRI_1269_MONOMER or MetaCyc_GHRI_1685_MONOMER or MetaCyc_GHRI_2490_MONOMER or MetaCyc_GHRI_2607_MONOMER

600. MNXR24324_i, EC 3.1.13.1
   AMP + RNase II substrate with no poly-A tail ⇌ RNase II poly-A substrate mRNA  (intracellular)
   Genes: MetaCyc_GHRI_742_MONOMER

601. RXN-14026
   CMP + H2O ⇌ cytidine + phosphate  (intracellular)

602. MNXR61487_i, EC 2.1.1.63
   a DNA containing 6-O-methylguanine + peptidyl-cysteine ⇌ DNA (without 6-O-methylguanine) + a protein-S-methyl-L-cysteine  (intracellular)
   Genes: MetaCyc_GHRI_1447_MONOMER

603. RXN-13908
   10-formyltetrahydrofolate-4a-carbinolamine: C20H21N7O8 ⇌ q-10-formyldihydrofolate: C20H19N7O7 + H2O  (intracellular)
   Genes: MetaCyc_GHRI_2274_MONOMER

604. MNXR63873_i, EC 2.7.7.-
   single-stranded DNA ⇌ a short RNA Segment  (intracellular)
   Genes: MetaCyc_GHRI_2109_MONOMER

605. D-glycero-beta-D-manno-heptose-7-phosphate aldose-ketose-isomerase (MNXR19002_i), EC 5.3.1.28
   sedoheptulose 7-phosphate(2-) ⇌ D-glycero-D-manno-heptose 7-phosphate  (intracellular)
   Genes: MetaCyc_GHRI_601_MONOMER

606. MNXR58824_i, EC 2.7.1.167
   H(+) + D-glycero-beta-D-manno-heptose 1,7-bisphosphate + ADP ⇌ D-glycero-D-manno-heptose 7-phosphate + ATP  (intracellular)
   Genes: MetaCyc_GHRI_2340_MONOMER

607. MNXR61838_i, EC 5.99.1.3
   ATP + double-stranded DNA ⇌ a negatively supercoiled DNA + ADP + phosphate  (intracellular)
   Genes: MetaCyc_GHRI_4_MONOMER or MetaCyc_GHRI_1791_MONOMER

608. MNXR20040_i, EC 5.99.1.2
   a negatively supercoiled DNA ⇌ a relaxed DNA  (intracellular)
   Genes: MetaCyc_GHRI_2543_MONOMER or MetaCyc_GHRI_2544_MONOMER or MetaCyc_GHRI_1039_MONOMER

609. ATP:protein phosphotransferase (MNXR59119_i), EC 2.7.1.13, 2.7.11.1, 2.7.11.10, 2.7.11.11, 2.7.11.12, 2.7.11.13, 2.7.11.17, 2.7.11.21, 2.7.11.22, 2.7.11.24, 2.7.11.25, 2.7.11.30, 2.7.11.8, 2.7.11.9, 2.7.12.1, 2.7.12.2
   ATP + protein polypeptide chain ⇌ a phosphoprotein + ADP  (intracellular)
   Genes: MetaCyc_GHRI_2064_MONOMER or MetaCyc_GHRI_350_MONOMER or MetaCyc_GHRI_1111_MONOMER

610. MNXR20822_i, EC 2.3.1.-
   a (R)-3-hydroxycerotoyl-[acp] ⇌ a trans-hexacos-2-enoyl-[acp] + H2O  (intracellular)

611. MNXR24217_i, EC 3.2.1.-
   a peptidoglycan polymer ⇌ a peptidoglycan polymer with GlcNAc end + a peptidoglycan polymer with 1,6-anhydromuropeptide end  (intracellular)
   Genes: MetaCyc_GHRI_1252_MONOMER or MetaCyc_GHRI_2001_MONOMER

612. L-Leucyl-tRNA:protein leucyltransferase (MNXR59540_i), EC 2.3.2.6
   Leu-tRNA(Leu) + protein polypeptide chain ⇌ L-leucyl-protein + polynucleotide  (intracellular)
   Genes: MetaCyc_GHRI_1319_MONOMER

613. MNXR63853_i
   polynucleotide ⇌ tRNA containing 5,6-dihydrouridine  (intracellular)
   Genes: MetaCyc_GHRI_1551_MONOMER

614. MNXR61873_i, EC 3.1.1.29
   H2O + N-substituted aminoacyl-tRNA ⇌ an N-substituted amino acid + polynucleotide  (intracellular)
   Genes: MetaCyc_GHRI_59_MONOMER or MetaCyc_GHRI_532_MONOMER

615. MNXR61880_i, EC 2.3.2.8
   protein polypeptide chain + Arg-tRNA(Arg) ⇌ tRNA(Arg) + a [protein]-L-arginine  (intracellular)
   Genes: MetaCyc_GHRI_1318_MONOMER

616. MNXR24228_i, EC 3.5.1.28
   GlcNAc-1,6-anhMurNAc-L-Ala-γ-D-Glu-DAP-D-Ala + H2O ⇌ N-acetyl-β-D-glucosamine(anhydrous)-N-acetylmuramate + L-alanyl-gamma-D-glutamyl-meso-diaminopimelate-D-alanine  (intracellular)
   Genes: MetaCyc_GHRI_637_MONOMER or MetaCyc_GHRI_2255_MONOMER

617. MNXR63890_i, EC 3.2.1.52
   N-acetyl-beta-D-glucosamine + 1,6-anhydro-N-acetyl-beta-muramate ⇌ N-acetyl-β-D-glucosamine(anhydrous)-N-acetylmuramate + H2O  (intracellular)
   Genes: MetaCyc_GHRI_1045_MONOMER

618. ATP:1,6-anhydro-N-acetylmuramate 6-phosphotransferase (MNXR726_i), EC 2.7.1.170
   H2O + 1,6-anhydro-N-acetyl-beta-muramate + ATP ⇌ H(+) + N-acetyl-beta-muramate 6-phosphate + ADP  (intracellular)
   Genes: MetaCyc_GHRI_366_MONOMER

619. MNXR63919_i
   3-trans,5-cis-tetradecadienoyl-CoA ⇌ 2-trans,5-cis-tetradecadienoyl-CoA  (intracellular)

620. MNXR24269_i
   H2O + 2-trans,5-cis-tetradecadienoyl-CoA ⇌ 3-hydroxy-5-cis-tetradecenoyl-CoA  (intracellular)

621. MNXR36219_i, EC 2.7.1.145
   2'-deoxynucleoside 5'-phosphate (0) + ADP ⇌ ATP + deoxyribonucleoside  (intracellular)
   Genes: MetaCyc_GHRI_340_MONOMER

622. MNXR22022_i, EC 3.1.1.1
   H2O + benzyl-6-hydroxy-2-cyclohexene-on-oyl ⇌ H(+) + benzyl alcohol + 6-hydroxy-2-cyclohexen-one-carboxylate  (intracellular)
   Genes: MetaCyc_GHRI_1939_MONOMER or MetaCyc_GHRI_1282_MONOMER

623. MNXR22021_i, EC 3.1.1.1
   H2O + salicyl-6-hydroxy-2-cyclohexene-on-oyl ⇌ H(+) + salicyl alcohol + 6-hydroxy-2-cyclohexen-one-carboxylate  (intracellular)
   Genes: MetaCyc_GHRI_1939_MONOMER or MetaCyc_GHRI_1282_MONOMER

624. MNXR62354_i, EC 2.4.1.227
   H(+) + N-acetylmuramoyl-L-alanyl-D-glutamyl-L-lysyl-D-alanine-diphosphoundecaprenyl-N-acetylglucosamine + UDP ⇌ N-acetylmuramoyl-L-alanyl-γ-D-glutamyl-L-lysyl- D-alanyl-diphosphoundecaprenol + UDP-N-acetyl-alpha-D-glucosamine(2-)  (intracellular)
   Genes: MetaCyc_GHRI_615_MONOMER

625. MNXR37391_i, EC 2.7.8.13
   ditrans,octacis-undecaprenyl phosphate + UDP-N-acetylmuramoyl-L-alanyl-γ-D-glutamyl-L-lysyl-D-alanine ⇌ N-acetylmuramoyl-L-alanyl-γ-D-glutamyl-L-lysyl- D-alanyl-diphosphoundecaprenol + UMP(2-)  (intracellular)
   Genes: MetaCyc_GHRI_612_MONOMER

626. RXN-14025
   UMP(2-) + H2O ⇌ uridine + phosphate  (intracellular)

627. MNXR36198_i, EC 2.7.8.13
   UDP-N-acetylmuramoyl-L-alanyl-gamma-D-glutamyl-L-lysyl-D-alanyl-D-alanine(3-) + ditrans,octacis-undecaprenyl phosphate ⇌ undecaprenyldiphosphonato-N-acetylmuramoyl-L-alanyl-D-gamma-glutamyl-L-lysyl-D-alanyl-D-alanine + UMP(2-)  (intracellular)
   Genes: MetaCyc_GHRI_612_MONOMER

628. MNXR62269_i, EC 2.7.8.-
   UDP-N-acetylmuramoyl-L-alanyl-D-glutamyl-6-carboxy-L-lysyl-D-alanyl-D-alanine + trans,octacis-decaprenyl phosphate ⇌ N-acetylmuramoyl-pentapeptide-diphospho-decaprenol + UMP(2-)  (intracellular)
   Genes: MetaCyc_GHRI_612_MONOMER

629. MNXR62270_i, EC 2.4.1.227
   H(+) + N-acetylglucosamine--N-acetylmuramyl-(pentapeptide) pyrophosphoryl-decaprenol + UDP ⇌ N-acetylmuramoyl-pentapeptide-diphospho-decaprenol + UDP-N-acetyl-alpha-D-glucosamine(2-)  (intracellular)
   Genes: MetaCyc_GHRI_615_MONOMER

630. beta-Lactamhydrolase (MNXR37040_i), EC 3.5.2.6
   beta-lactam + H2O ⇌ a substituted β-amino acid  (intracellular)
   Genes: MetaCyc_GHRI_1253_MONOMER

631. MNXR62919_i, EC 3.1.3.27
   H2O + phosphatidylglycerophosphate (1-octadecenoyl(9Z), 2-palmitoyl) ⇌ phosphate + 1-18:1-2-16:0-phosphatidylglycerol  (intracellular)
   Genes: MetaCyc_GHRI_2216_MONOMER

632. MNXR20547_i, EC 1.5.99.11
   5-methyl-5,6,7,8-tetrahydromethanopterin + an oxidized factor F420 ⇌ a reduced cofactor F420 + 5,10-methylenetetrahydromethanopterin(3-)  (intracellular)
   Genes: MetaCyc_GHRI_1235_MONOMER

633. MNXR56429_i, EC 3.1.3.3
   H(+) + serine zwitterion + phosphate ⇌ H(+) + O-phosphonatooxyserine(2-) + H2O  (intracellular)
   Genes: MetaCyc_GHRI_1471_MONOMER or MetaCyc_GHRI_2492_MONOMER

634. MNXR11325_i, EC 2.7.8.26
   H(+) + GMP(3-) + adenosylcobalamin 5'-phosphate ⇌ adenosylcobinamide-GDP + alpha-ribazole 5'-phosphate(2-)  (intracellular)
   Genes: MetaCyc_GHRI_147_MONOMER

635. MNXR26369_i, EC 6.3.2.10
   H(+) + UDP-N-acetylmuramoyl-L-alanyl-gamma-D-glutamyl-L-lysyl-D-alanyl-D-alanine(3-) + ADP + phosphate ⇌ ATP + D-alanyl-D-alanine + UDP-N-acetylmuramoyl-L-alanyl-D-gamma-glutamyl-L-lysine(3-)  (intracellular)
   Genes: MetaCyc_GHRI_611_MONOMER

636. MNXR63918_i, EC 3.1.2.-
   H2O + 3-trans,5-cis-tetradecadienoyl-CoA ⇌ H(+) + CoA + 3-trans,5-cis-tetradecadienoate  (intracellular)
   Genes: MetaCyc_GHRI_1435_MONOMER

637. MNXR62226_i, EC 4.1.2.25
   glycolaldehyde + 2-amino-6-(hydroxymethyl)-7,8-dihydropteridin-4-ol ⇌ 7,8-dihydromonapterin  (intracellular)
   Genes: MetaCyc_GHRI_2104_MONOMER

638. MNXR62706_i
   5-dehydro-4-deoxy-D-glucuronate ⇌ 4-deoxy-β-L-threo-hex-4-enopyranuronose  (intracellular)

639. MNXR62754_i
   4-deoxy-β-L-threo-hex-4-enopyranuronose ⇌ an oligosaccharides with 4-deoxy-α-D-gluc-4-enuronosyl end  (intracellular)

640. MNXR62753_i, EC 4.2.2.3
   alginate ⇌ an oligosaccharides with 4-deoxy-α-D-gluc-4-enuronosyl end  (intracellular)
   Genes: MetaCyc_GHRI_405_MONOMER

641. MNXR9339_i, EC 3.1.3.73
   H2O + adenosylcobalamin 5'-phosphate ⇌ adenosylcobalamin + phosphate  (intracellular)
   Genes: MetaCyc_GHRI_2429_MONOMER

642. MNXR62606_i, EC 3.1.1.29
   H2O + Asn-tRNA(Asn) ⇌ 2 H(+) + L-asparagine zwitterion + tRNA(Asn)  (intracellular)
   Genes: MetaCyc_GHRI_59_MONOMER or MetaCyc_GHRI_532_MONOMER

643. MNXR24544_i, EC 2.3.1.-
   a (R)-3-hydroxylignoceroyl-[acp] ⇌ a trans-tetracos-2-enoyl-[acp] + H2O  (intracellular)

644. MNXR2316_i, EC 6.3.3.2
   (6R)-5,10-methenyltetrahydrofolate + ADP + phosphate ⇌ (6S)-5-formyltetrahydrofolate(2-) + ATP  (intracellular)
   Genes: MetaCyc_GHRI_2655_MONOMER

645. MNXR24494_i, EC 2.3.1.-
   a (R)-3-hydroxyarachidoyl-[acp] ⇌ a trans-eicos-2-enoyl-[acp] + H2O  (intracellular)

646. MNXR37344_i, EC 3.1.3.25
   H2O + myo-inositol monophosphate ⇌ myo-inositol + phosphate  (intracellular)
   Genes: MetaCyc_GHRI_280_MONOMER or MetaCyc_GHRI_528_MONOMER

647. MNXR58022_i, EC 3.1.3.25
   H2O + 1D-myo-inositol 6-phosphate(2-) ⇌ myo-inositol + phosphate  (intracellular)

648. MNXR62244_i, EC 3.1.3.25
   myo-inositol + phosphate ⇌ 1D-myo-inositol (5)-monophosphate + H2O  (intracellular)

649. MNXR63326_i
   H2O + 1D-myo-inositol (2) monophosphate ⇌ myo-inositol + phosphate  (intracellular)

650. MNXR37961_i, EC 2.4.-.-
   H(+) + ADP + lipid A-core ⇌ ADP-L-glycero-beta-D-manno-heptose + galactosyl-(glucosyl)3-(heptosyl)3-Kdo2-lipid A-bisphosphate  (intracellular)

651. MNXR63881_i, EC 2.4.1.58
   H(+) + UDP + galactosyl-(glucosyl)3-(heptosyl)3-Kdo2-lipid A-bisphosphate ⇌ UDP-D-glucose(2-) + galactosyl-(glucosyl)2-(heptosyl)3-Kdo2-lipid A-bisphosphate  (intracellular)

652. MNXR63880_i, EC 2.4.1.73
   H(+) + UDP + galactosyl-(glucosyl)2-(heptosyl)3-Kdo2-lipid A-bisphosphate ⇌ UDP-D-glucose(2-) + galactosyl-glucosyl-(heptosyl)3-Kdo2-lipid A-bisphosphate  (intracellular)

653. MNXR63879_i, EC 2.4.1.44
   H(+) + UDP + galactosyl-glucosyl-(heptosyl)3-Kdo2-lipid A-bisphosphate ⇌ UDP-alpha-D-galactose + glucosyl-(heptosyl)3-Kdo2-lipid A-bisphosphate  (intracellular)

654. MNXR37957_i, EC 2.7.1.-
   H(+) + ADP + glucosyl-(heptosyl)3-Kdo2-lipid A-bisphosphate ⇌ ATP + glucosyl-(heptosyl)3-Kdo2-lipid A-phosphate  (intracellular)

655. MNXR37956_i, EC 2.4.-.-
   H(+) + ADP + glucosyl-(heptosyl)3-Kdo2-lipid A-phosphate ⇌ ADP-L-glycero-beta-D-manno-heptose + glucosyl-(heptosyl)2-Kdo2-lipid A-phosphate  (intracellular)

656. MNXR37955_i, EC 2.7.1.-
   H(+) + ADP + glucosyl-(heptosyl)2-Kdo2-lipid A-phosphate ⇌ ATP + glucosyl-(heptosyl)2-Kdo2-lipid A  (intracellular)
   Genes: MetaCyc_GHRI_2346_MONOMER

657. MNXR63878_i, EC 2.4.1.-
   H(+) + UDP + glucosyl-(heptosyl)2-Kdo2-lipid A ⇌ UDP-D-glucose(2-) + (heptosyl)2-Kdo2-lipid A  (intracellular)
   Genes: MetaCyc_GHRI_2347_MONOMER

658. MNXR37951_i, EC 2.-.-.-
   H(+) + ADP + (heptosyl)2-Kdo2-lipid A ⇌ ADP-L-glycero-beta-D-manno-heptose + heptosyl-Kdo2-lipid A  (intracellular)
   Genes: MetaCyc_GHRI_2350_MONOMER

659. MNXR24189_i
   H(+) + heptosyl-Kdo2-lipid IVA + ADP ⇌ (KDO)2-lipid IVA + ADP-L-glycero-beta-D-manno-heptose  (intracellular)
   Genes: MetaCyc_GHRI_2348_MONOMER

660. MNXR37953_i, EC 2.4.-.-
   2 H(+) + ADP-L-glycero-beta-D-manno-heptose + Kdo2-lipid A(6-) ⇌ ADP + heptosyl-Kdo2-lipid A  (intracellular)
   Genes: MetaCyc_GHRI_2348_MONOMER

661. MNXR20666_i, EC 3.1.3.48
   H2O + a protein-L-tyrosine phosphate ⇌ a [protein]-L-tyrosine + phosphate  (intracellular)
   Genes: MetaCyc_GHRI_930_MONOMER or MetaCyc_GHRI_1085_MONOMER

662. MNXR19561_i, EC 2.7.10.1, 2.7.10.2
   H(+) + ADP + a protein-L-tyrosine phosphate ⇌ ATP + a [protein]-L-tyrosine  (intracellular)
   Genes: MetaCyc_GHRI_931_MONOMER

663. MNXR24216_i, EC 3.2.2.20
   3-methyladenine + a DNA containing a purinic site ⇌ a DNA with alkylated adenine + H2O  (intracellular)
   Genes: MetaCyc_GHRI_10_MONOMER

664. MNXR62415_i, EC 3.2.1.52
   H2O + an N-acetyl-D-galactosalaminyl-[glycoprotein] ⇌ Polysaccharide + N-acetyl-beta-D-galactosamine  (intracellular)
   Genes: MetaCyc_GHRI_1045_MONOMER

665. MNXR62645_i, EC 3.2.1.52
   H2O + beta-D-GlcpNAc-(1->4)-beta-D-GlcpNAc-(1->4)-beta-D-GlcpNAc ⇌ N-acetyl-D-glucosamine + N,N'-diacetylchitobiose  (intracellular)
   Genes: MetaCyc_GHRI_1045_MONOMER

666. MNXR19906_i, EC 3.4.21.88
   cleaved repressor LexA ⇌ repressor LexA  (intracellular)
   Genes: MetaCyc_GHRI_1622_MONOMER or MetaCyc_GHRI_1036_MONOMER

667. MNXR20037_i, EC 5.3.3.14
   a cis-Δ3-decenoyl-[acp] ⇌ a trans-Δ2-decenoyl-[acp]  (intracellular)

668. MNXR24206_i, EC 2.7.7.-
   an insertion sequence element IS30 ⇌ an insertion sequence IS30 with integrated transposon  (intracellular)
   Genes: MetaCyc_GHRI_82_MONOMER or MetaCyc_GHRI_83_MONOMER or MetaCyc_GHRI_227_MONOMER or MetaCyc_GHRI_1825_MONOMER or MetaCyc_GHRI_1826_MONOMER or MetaCyc_GHRI_1849_MONOMER or MetaCyc_GHRI_2129_MONOMER or MetaCyc_GHRI_2130_MONOMER or MetaCyc_GHRI_2337_MONOMER or MetaCyc_GHRI_2518_MONOMER or MetaCyc_GHRI_2525_MONOMER

669. MNXR24096_i, EC 1.14.13.105
   H(+) + 3-isopropenyl-6-oxoheptanoate ⇌ 7-hydroxy-4-isopropenyl-7-methyloxepan-2-one  (intracellular)

670. MNXR20792_i
   (S)-4,5-dihydroxypentane-2,3-dione ⇌ (2S,4S)-2-methyl-2,4-dihydroxydihydrofuran-3-one  (intracellular)

671. MNXR20794_i
   H2O + (2S,4S)-2-methyl-2,4-dihydroxydihydrofuran-3-one ⇌ (2S,4S)-2-methyl-2,3,3,4-tetrahydroxytetrahydrofuran  (intracellular)

672. MNXR21182_i
   4 H2O + 2 a peptidoglycan dimer (mycobacteria) ⇌ H(+) + a peptidoglycan with D,D cross-links (mycobacteria) + 4 D-alanine zwitterion + ω, mono-trans,octa-cis-decaprenyl diphosphate  (intracellular)

673. MNXR21372_i, EC 2.4.1.-
   H(+) + ω, mono-trans,octa-cis-decaprenyl diphosphate + a peptidoglycan dimer (mycobacteria) ⇌ 2 N-acetylglucosamine--N-acetylmuramyl-(pentapeptide) pyrophosphoryl-decaprenol  (intracellular)

674. MNXR21181_i
   4 H2O + 2 a peptidoglycan dimer (mycobacteria) ⇌ H(+) + a peptidoglycan with L,D cross-links (mycobacteria) + 4 D-alanine zwitterion + ω, mono-trans,octa-cis-decaprenyl diphosphate  (intracellular)

675. MNXR62278_i, EC 3.4.16.4
   H(+) + a peptidoglycan with D,D cross-link (S. aureus) + 4 D-alanine zwitterion + Undecaprenyl diphosphate ⇌ 2 a peptidoglycan dimer (S. aureus) + 3 H2O  (intracellular)
   Genes: MetaCyc_GHRI_2003_MONOMER or MetaCyc_GHRI_2009_MONOMER

676. MNXR62347_i, EC 2.4.1.129
   H(+) + a peptidoglycan dimer (S. aureus) + Undecaprenyl diphosphate ⇌ 2 undecaprenyldiphospho-N-acetyl-(N-acetylglucosaminyl)muramoyl-L-alanyl-D-isoglutaminyl-(glycyl)5-L-lysyl-D-alanyl-D-alanine  (intracellular)
   Genes: MetaCyc_GHRI_2484_MONOMER

677. MNXR19851_i, EC 3.4.16.4
   D-alanine zwitterion + a N-acetylglucosamine--N-acetylmuramyl-(tetrapeptide) pyrophosphoryl-undecaprenol ⇌ a lipid II + H2O  (intracellular)
   Genes: MetaCyc_GHRI_2003_MONOMER or MetaCyc_GHRI_2009_MONOMER

678. MNXR62358_i, EC 3.4.16.4
   H(+) + a peptidoglycan with D,D cross-link (E. faecium) + 4 D-alanine zwitterion + Undecaprenyl diphosphate ⇌ 2 a peptidoglycan dimer (E. faeciums) + 3 H2O  (intracellular)
   Genes: MetaCyc_GHRI_2003_MONOMER or MetaCyc_GHRI_2009_MONOMER

679. MNXR62357_i, EC 2.4.1.129
   H(+) + a peptidoglycan dimer (E. faeciums) + Undecaprenyl diphosphate ⇌ 2 N-acetylmuramoyl-L-alanyl-D-isoglutaminyl-N-(β-D-asparaginyl)-L-lysyl-D-alanyl-D-alanine-diphosphoundecaprenyl-N-acetylglucosamine  (intracellular)
   Genes: MetaCyc_GHRI_2484_MONOMER

680. MNXR62348_i, EC 3.4.16.4
   a peptidoglycan dimer (meso-diaminopimelate containing) + 2 H2O ⇌ a peptidoglycan with D,D cross-links (meso-diaminopimelate containing) + 2 D-alanine zwitterion + Undecaprenyl diphosphate  (intracellular)
   Genes: MetaCyc_GHRI_2003_MONOMER or MetaCyc_GHRI_2009_MONOMER

681. MNXR63920_i, EC 2.4.1.129
   H(+) + a peptidoglycan dimer (meso-diaminopimelate containing) + Undecaprenyl diphosphate ⇌ 2 N-acetylmuramoyl-L-alanyl-D-glutamyl-meso-2,6-diaminopimelyl-D-alanyl-D-alanine-diphosphoundecaprenyl-N-acetylglucosamine  (intracellular)
   Genes: MetaCyc_GHRI_2484_MONOMER

682. MNXR62355_i, EC 2.4.1.129
   H(+) + a peptidoglycan dimer (tetrapeptide) + Undecaprenyl diphosphate ⇌ 2 N-acetylmuramoyl-L-alanyl-D-isoglutaminyl-N-(β-D-asparaginyl)-L-lysyl-D-alanine-diphosphoundecaprenyl-N-acetylglucosamine  (intracellular)
   Genes: MetaCyc_GHRI_2484_MONOMER

683. MNXR61525_i, EC 2.4.1.129
   undecaprenyldiphosphonato-N-acetyl-(N-acetylglucosaminyl)muramoyl-L-alanyl-gamma-D-glutamyl-L-lysyl-D-alanyl-D-alanine + peptidoglycan ⇌ peptidoglycan + Undecaprenyl diphosphate  (intracellular)
   Genes: MetaCyc_GHRI_2484_MONOMER

684. MNXR62124_i
   (S)-4,5-dihydroxypentane-2,3-dione ⇌ (2R,4S)-2-methyl-2,4-dihydroxydihydrofuran-3-one  (intracellular)

685. MNXR62125_i
   H2O + (2R,4S)-2-methyl-2,4-dihydroxydihydrofuran-3-one ⇌ (2R,4S)-2-methyltetrahydrofuran-2,3,3,4-tetrol  (intracellular)

686. MNXR63002_i
   2-Hydroxy-2,4-pentadienoate ⇌ (3Z)-2-oxopent-3-enoate  (intracellular)

687. MNXR37313_i
   beta-D-glucose 1-phosphate(2-) ⇌ alpha-D-glucose 1-phosphate(2-)  (intracellular)

688. MNXR55552_i, EC 2.7.6.5
   H(+) + guanosine 3',5'-bis(diphosphate) + AMP ⇌ ATP + GDP(2-)  (intracellular)
   Genes: MetaCyc_GHRI_176_MONOMER or MetaCyc_GHRI_1663_MONOMER

689. MNXR61863_i, EC 2.4.1.33
   H(+) + GDP(2-) + alginate ⇌ GDP-D-mannuronate + alginate  (intracellular)

690. MNXR24044_i
   alginate ⇌ GDP-guluronate + GDP-D-mannuronate  (intracellular)
   Genes: MetaCyc_GHRI_406_MONOMER

691. MNXR61833_i, EC 4.2.2.3
   alginate ⇌ oligosaccharides with 4-deoxy-α-L-erythro-hex-4-enopyranuronosyl end  (intracellular)
   Genes: MetaCyc_GHRI_405_MONOMER

692. MNXR63988_i, EC 1.17.4.-
   H2O + dGDP + an oxidized NrdH glutaredoxin-like protein ⇌ GDP(2-) + a reduced NrdH glutaredoxin-like protein  (intracellular)

693. MNXR62119_i, EC 1.17.4.-
   CDP + an oxidized NrdH glutaredoxin-like protein ⇌ H2O + dCDP + a reduced NrdH glutaredoxin-like protein  (intracellular)

694. MNXR63986_i, EC 1.17.4.-
   UDP + a reduced NrdH glutaredoxin-like protein ⇌ H2O + dUDP + an oxidized NrdH glutaredoxin-like protein  (intracellular)

695. MNXR63987_i, EC 1.17.4.-
   H2O + dADP + an oxidized NrdH glutaredoxin-like protein ⇌ ADP + a reduced NrdH glutaredoxin-like protein  (intracellular)

696. RXN-14006
   S-methyl-5-thio-D-ribulose 1-phosphate(2-) ⇌ 1-methylthio-xylulose 5-phosphate: C6H11O7PS  (intracellular)

697. MNXR24138_i, EC 4.2.99.18
   a DNA containing a apyrimidinic site ⇌ a damaged DNA pyrimidine  (intracellular)
   Genes: MetaCyc_GHRI_1657_MONOMER

698. MNXR20028_i, EC 4.2.99.18
   a 3'-terminal unsaturated sugar + a 5'-phosphopolynucleotide ⇌ a DNA containing abasic site  (intracellular)
   Genes: MetaCyc_GHRI_1657_MONOMER

699. MNXR21736_i, EC 1.11.1.19
   4 H(+) + phthalate(2-) + 2,2'-disulfonyl azobenzene + 3-[(4-amino-6-chloro-1,3,5-triazin-2-yl)amino]benzenesulfonate ⇌ Reactive Blue 5 + hydrogen peroxide  (intracellular)
   Genes: MetaCyc_GHRI_1160_MONOMER

700. MNXR62102_i, EC 2.5.1.17
   ATP + cob(I)yrinate a,c-diamide ⇌ adenosylcob(III)yrinate a,c-diamide + triphosphate(4-)  (intracellular)
   Genes: MetaCyc_GHRI_2416_MONOMER

701. MNXR24194_i, EC 5.99.1.-
   a DNA segment ⇌ a DNA segment in reverse orientation  (intracellular)
   Genes: MetaCyc_GHRI_823_MONOMER or MetaCyc_GHRI_2384_MONOMER

702. MNXR61477_i, EC 3.8.1.10, 3.8.1.2
   H2O + an (S)-2-haloacid ⇌ (R)-2-hydroxyacid + halide  (intracellular)
   Genes: MetaCyc_GHRI_1576_MONOMER

703. MNXR49336_i, EC 5.2.1.8
   peptidylproline (ω = 180) ⇌ peptidylproline (ω = 0)  (intracellular)
   Genes: MetaCyc_GHRI_98_MONOMER or MetaCyc_GHRI_258_MONOMER or MetaCyc_GHRI_473_MONOMER or MetaCyc_GHRI_559_MONOMER or MetaCyc_GHRI_1232_MONOMER or MetaCyc_GHRI_1233_MONOMER or MetaCyc_GHRI_1245_MONOMER or MetaCyc_GHRI_2093_MONOMER or MetaCyc_GHRI_2413_MONOMER

704. MNXR37417_i, EC 2.7.1.4
   H(+) + ADP + beta-D-fructofuranose 6-phosphate(2-) ⇌ keto-D-fructose + ATP  (intracellular)
   Genes: MetaCyc_GHRI_352_MONOMER

705. MNXR20038_i, EC 5.3.4.1
   a protein with correct disulfide bonds ⇌ a protein with incorrect disulfide bonds  (intracellular)
   Genes: MetaCyc_GHRI_33_MONOMER or MetaCyc_GHRI_824_MONOMER

706. MNXR61929_i, EC 4.1.99.3
   cyclobutadipyrimidine ⇌ DNA-Adjacent-Pyrimidines  (intracellular)
   Genes: MetaCyc_GHRI_785_MONOMER

707. MNXR19655_i, EC 3.1.22.4
   DNA combined with exogenous DNA to form a recombinational junction ⇌ resolution of recombinational junction formation of two intact strands  (intracellular)
   Genes: MetaCyc_GHRI_769_MONOMER or MetaCyc_GHRI_771_MONOMER

708. MNXR24139_i, EC 3.2.2.23
   an AP(apurinic or apyrimidinic) site created by glycosylic bond cleavage ⇌ a damaged DNA (purine or pyrimidine)  (intracellular)
   Genes: MetaCyc_GHRI_2634_MONOMER

709. BIOMASS_REACTION
   glycine + L-tyrosine zwitterion + L-aspartate(1-) + L-lysinium(1+) + L-threonine zwitterion + L-isoleucine zwitterion + L-leucine zwitterion + L-valine zwitterion + L-argininium(1+) + L-asparagine zwitterion + glutamate(1-) + L-glutamine zwitterion + L-proline + L-histidine zwitterion + L-alanine zwitterion + L-serine + L-cysteine zwitterion + L-methionine zwitterion + L-phenylalanine + L-tryptophan zwitterion + AMP + GMP(3-) + CMP + UMP(2-) + dAMP + dGMP(2-) + dCMP(2-) + dTMP + glycogen + ATP → ADP + phosphate + biomass  (biomass)

710. MNXR20651_i, EC 2.7.4.1
   ATP + long chain polyphosphate ⇌ long chain polyphosphate + ADP  (intracellular)
   Genes: MetaCyc_GHRI_2510_MONOMER

711. MNXR19827_i, EC 3.4.11.-, 3.4.11.2, 3.4.21.-
   polypeptide ⇌ 2 polypeptide  (intracellular)
   Genes: MetaCyc_GHRI_1025_MONOMER or MetaCyc_GHRI_835_MONOMER